One subsystem of AGORA2 Escherichia coli 1827 70, a genome-scale metabolic model of Escherichia coli 1827 70, version 2.01: 21 reactions and 23 genes.

1. Lysine biosynthesis AAA pathway 2/AcetylCoA to Lysine
   N2-Acetyl-L-aminoadipyl-delta-phosphate + Nicotinamide adenine dinucleotide phosphate - reduced => N2-Acetyl-L-aminoadipate semialdehyde + Nicotinamide adenine dinucleotide phosphate + hydrogenphosphate  (cytosol)
   Genes: EC182770_RS14570 or WP_000799956.1
   MetaNetX MNXR22677

2. N2-(D-1-carboxylethyl)-L-lysine:NADP+ oxidoreductase (L-lysine-forming)
   Water + Lysopine + Nicotinamide adenine dinucleotide phosphate <=> proton + L-lysine + Nicotinamide adenine dinucleotide phosphate - reduced + Pyruvate  (cytosol)
   Genes: EC182770_RS04920 or WP_001295331.1

3. Lysine 2,3-aminomutase (EC 5.4.3.2)
   L-lysine <=> (3S)-3,6-Diaminohexanoate  (cytosol)
   Genes: EC182770_RS23680
   MetaNetX MNXR3345

4. lysine decarboxylase, EC 4.1.1.18
   proton + L-lysine => 1,5-Diaminopentane + Carbon dioxide  (cytosol)
   Genes: (WP_000978651.1 or WP_001295380.1) or EC182770_RS23760 or EC182770_RS03910
   MetaNetX MNXR3346

5. Cadaverine aminotranferase
   1,5-Diaminopentane + 2-Oxoglutarate => L-glutamate + Water + proton + Piperideine  (cytosol)

6. 5-aminopentanoate:2-oxoglutarate aminotransferase, EC 2.6.1.48
   5-Aminopentanoate + 2-Oxoglutarate <=> L-glutamate + 5-Oxopentanoate  (cytosol)
   MetaNetX MNXR30727

7. succinyldiaminopimelate transaminase, EC 2.6.1.17
   2-Oxoglutarate + N-Succinyl-LL-2,6-diaminoheptanedioate <=> L-glutamate + N-Succinyl-2-L-amino-6-oxoheptanedioate  (cytosol)
   Genes: 670888.3.2892_8.peg
   MetaNetX MNXR32377

8. glutarate-semialdehyde:NAD+ oxidoreductase, EC 1.2.1.20
   Water + Nicotinamide adenine dinucleotide + 5-Oxopentanoate <=> Glutarate + 2 proton + Nicotinamide adenine dinucleotide - reduced  (cytosol)
   MetaNetX MNXR4009

9. glutaryl-CoA synthetase, EC 6.2.1.6
   ATP + Coenzyme A + Glutarate => ADP + glutaryl-CoA(5-) + hydrogenphosphate  (cytosol)

10. Piperideine dehydrogenase, EC 1.5.1
   2 Water + Nicotinamide adenine dinucleotide + Piperideine => 5-Aminopentanoate + proton + Nicotinamide adenine dinucleotide - reduced  (cytosol)

11. Lysine racemase
   L-lysine <=> D-lysine  (cytosol)
   Genes: EC182770_RS20350 or EC182770_RS12275

12. D-2,6-Diaminohexanoic acid 5,6-aminomutase
   D-lysine <=> 2,5-Diaminohexanoate  (cytosol)
   Genes: WP_000045290.1

13. 4-hydroxy-tetrahydrodipicolinate synthase
   L-Aspartate 4-semialdehyde + Pyruvate <=> 4-hydroxy-tetrahydrodipicolinate + Water + proton  (cytosol)
   Genes: 670888.3.3819.peg

14. 4-hydroxy-tetrahydrodipicolinate reductase
   4-hydroxy-tetrahydrodipicolinate + proton + Nicotinamide adenine dinucleotide - reduced <=> Water + Nicotinamide adenine dinucleotide + 2,3,4,5-Tetrahydrodipicolinate  (cytosol)
   Genes: 670888.3.608.peg

15. tetrahydrodipicolinate succinylase, EC 2.3.1.117
   Water + Succinyl-CoA + 2,3,4,5-Tetrahydrodipicolinate => Coenzyme A + N-Succinyl-2-L-amino-6-oxoheptanedioate  (cytosol)
   Genes: 670888.3.751.peg
   MetaNetX MNXR5036

16. N-acetyl-L,L-diaminopimelate deacetylase, EC 3.5.1.47
   Water + N6-Acetyl-LL-2,6-diaminoheptanedioate <=> LL-2,6-Diaminoheptanedioate + Acetate  (cytosol)
   Genes: 670888.3.2415_17.peg
   MetaNetX MNXR6536

17. diaminopimelate epimerase, EC 5.1.1.7
   LL-2,6-Diaminoheptanedioate <=> meso-2,6-Diaminoheptanedioate  (cytosol)
   Genes: EC182770_RS12465 or WP_001160654.1
   MetaNetX MNXR1432

18. diaminopimelate decarboxylase, EC 4.1.1.20
   meso-2,6-Diaminoheptanedioate + proton => Carbon dioxide + L-lysine  (cytosol)
   Genes: 670888.3.2397_22.peg or 670888.3.4127_21.peg
   MetaNetX MNXR1430

19. HMR 6975, EC 2.1.1.43
   S-Adenosyl-L-methionine + Peptidyl-L-lysine => Protein N6-Methyl-L-Lysine + S-Adenosyl-L-homocysteine  (cytosol)
   Genes: EC182770_RS20905
   Rhea 51739; KEGG R03875

20. S-Adenosyl-L-Methionine:Cytochrome-C-L-Lysine N6-Methyltransferase, EC 2.1.1.43
   Protein N6-Methyl-L-Lysine + S-Adenosyl-L-methionine => Protein N6,N6-dimethyl-L-lysine + S-Adenosyl-L-homocysteine  (cytosol)
   Genes: EC182770_RS20905
   Rhea 54199; KEGG R04866

21. succinyl-diaminopimelate desuccinylase, EC 3.5.1.18
   Water + N-Succinyl-LL-2,6-diaminoheptanedioate => LL-2,6-Diaminoheptanedioate + Succinate  (cytosol)
   Genes: 670888.3.3826.peg
   MetaNetX MNXR4792

Subsystem: Lysine metabolism